A KEGG organism pathway
Organism: Polaribacter huanghezhanensis (Prokaryotes > Bacteria > Bacteroidota > Polaribacter)
Derived from the reference map by orthology, which does not show that the pathway is active here.

Reaction sequence 1:
1) ADP => dADP. dADP + Thioredoxin disulfide + H2O <=> Thioredoxin + ADP (R02017, EC 1.17.4.1). Catalysed by ribonucleoside-diphosphate reductase alpha chain: nrdA (KCTC32516_00736), nrdZ (KCTC32516_01417); ribonucleoside-diphosphate reductase beta chain: nrdB (KCTC32516_00737).
2) dADP <=> dATP. ATP + dADP <=> ADP + dATP (R01137, EC 2.7.4.6). Catalysed by nucleoside-diphosphate kinase: ndk (KCTC32516_01751).
3) New starting compound: GDP => dGDP. dGDP + Thioredoxin disulfide + H2O <=> GDP + Thioredoxin (R02019, EC 1.17.4.1). Catalysed by ribonucleoside-diphosphate reductase alpha chain: nrdA, nrdZ; ribonucleoside-diphosphate reductase beta chain: nrdB.
4) dGDP <=> dGTP. ATP + dGDP <=> ADP + dGTP (R01857, EC 2.7.4.6). Catalysed by nucleoside-diphosphate kinase: ndk.
5) New starting compound: CDP => dCDP. dCDP + Thioredoxin disulfide + H2O <=> Thioredoxin + CDP (R02024, EC 1.17.4.1). Catalysed by ribonucleoside-diphosphate reductase alpha chain: nrdA, nrdZ; ribonucleoside-diphosphate reductase beta chain: nrdB.
6) dCDP <=> dCTP. ATP + dCDP <=> ADP + dCTP (R02326, EC 2.7.4.6). Catalysed by nucleoside-diphosphate kinase: ndk.
7) New starting compound: UDP <=> dUDP. dUDP + Thioredoxin disulfide + H2O <=> Thioredoxin + UDP (R02018, EC 1.17.4.1). Catalysed by ribonucleoside-diphosphate reductase alpha chain: nrdA, nrdZ; ribonucleoside-diphosphate reductase beta chain: nrdB.
8) dUDP <=> dUTP. ATP + dUDP <=> ADP + dUTP (R02331, EC 2.7.4.6). Catalysed by nucleoside-diphosphate kinase: ndk.

Reaction sequence 2:
1) IMP => Xanthosine 5'-phosphate. IMP + NAD+ + H2O <=> Xanthosine 5'-phosphate + NADH + H+ (R01130, EC 1.1.1.205). Catalysed by IMP dehydrogenase: guaB_2 (KCTC32516_01917).
2) Xanthosine 5'-phosphate => GMP. ATP + Xanthosine 5'-phosphate + Ammonia <=> AMP + Diphosphate + GMP (R01230, EC 6.3.5.2). Catalysed by GMP synthase (glutamine-hydrolysing): guaA (KCTC32516_01489). Alternatively: ATP + Xanthosine 5'-phosphate + L-Glutamine + H2O <=> AMP + Diphosphate + GMP + L-Glutamate (R01231, EC 6.3.5.2). Catalysed by GMP synthase (glutamine-hydrolysing): guaA.
3) GMP <=> GDP. ATP + GMP <=> ADP + GDP (R00332, EC 2.7.4.8). Catalysed by guanylate kinase: gmk (KCTC32516_00494).
4) GDP <=> GTP. ATP + GDP <=> ADP + GTP (R00330, EC 2.7.4.6). Catalysed by nucleoside-diphosphate kinase: ndk.

Reaction sequence 3:
1) UMP <=> UDP. ATP + UMP <=> ADP + UDP (R00158, EC 2.7.4.22). Catalysed by uridylate kinase: pyrH (KCTC32516_01062).
2) UDP <=> UTP. ATP + UDP <=> ADP + UTP (R00156, EC 2.7.4.6). Catalysed by nucleoside-diphosphate kinase: ndk.
3) UTP => CTP. ATP + UTP + Ammonia <=> ADP + Orthophosphate + CTP (R00571, EC 6.3.4.2). Catalysed by CTP synthase: pyrG (KCTC32516_02396). Alternatively: ATP + UTP + L-Glutamine + H2O <=> ADP + Orthophosphate + CTP + L-Glutamate (R00573, EC 6.3.4.2). Catalysed by CTP synthase: pyrG.
4) CTP <=> CDP. ATP + CDP <=> ADP + CTP (R00570, EC 2.7.4.6). Catalysed by nucleoside-diphosphate kinase: ndk.

Reaction sequence 4:
1) IMP => N6-(1,2-Dicarboxyethyl)-AMP. GTP + IMP + L-Aspartate <=> GDP + Orthophosphate + N6-(1,2-Dicarboxyethyl)-AMP (R01135, EC 6.3.4.4). Catalysed by adenylosuccinate synthase: purA (KCTC32516_01963).
2) N6-(1,2-Dicarboxyethyl)-AMP => AMP. N6-(1,2-Dicarboxyethyl)-AMP <=> Fumarate + AMP (R01083, EC 4.3.2.2). Catalysed by adenylosuccinate lyase: purB (KCTC32516_01728).
3) AMP <=> ADP. ATP + AMP <=> 2 ADP (R00127, EC 2.7.4.3). Catalysed by adenylate kinase: adk (KCTC32516_00297).
4) ADP <=> ATP. ATP + NDP <=> ADP + Nucleoside triphosphate (R00331, EC 2.7.4.6). Catalysed by nucleoside-diphosphate kinase: ndk.

Reaction sequence 5:
1) GMP => Guanosine. GMP + H2O <=> Guanosine + Orthophosphate (R01227, EC 3.1.3.5). Catalysed by 5'-nucleotidase: yfkN_2 (KCTC32516_02423); 5'/3'-nucleotidase: surE (KCTC32516_01342); 5'-nucleotidase / UDP-sugar diphosphatase: yfkN_1 (KCTC32516_01913).
2) Guanosine <=> Guanine. Guanosine + Orthophosphate <=> Guanine + alpha-D-Ribose 1-phosphate (R02147, EC 2.4.2.1). Catalysed by purine-nucleoside phosphorylase: punA (KCTC32516_01160); purine-nucleoside phosphorylase: deoD (KCTC32516_01565).
3) Guanine => Xanthine. Guanine + H2O <=> Xanthine + Ammonia (R01676, EC 3.5.4.3). Catalysed by guanine deaminase: guaD (KCTC32516_02039).
4) Xanthine => Urate. Xanthine + NAD+ + H2O <=> Urate + NADH + H+ (R02103, EC 1.17.1.4). Catalysed by xanthine dehydrogenase small subunit: hcrC (KCTC32516_02040); xanthine dehydrogenase large subunit: xdhA (KCTC32516_02041).

Reaction sequence 6 (genes listed for only part of it):
1) UDP <=> dUDP. Reaction R02018 (nrdA, nrdZ, nrdB), as in step 7 of reaction sequence 1.
2) dUDP <=> dUTP. Reaction R02331 (ndk), as in step 8 of reaction sequence 1.
3) dUTP => dUMP. dUTP + H2O <=> dUMP + Diphosphate (R02100, EC 3.6.1.23). Catalysed by dUTP diphosphatase: dut (KCTC32516_00827).
4) dUMP => dTMP. dUMP + 5,10-Methylenetetrahydrofolate <=> Dihydrofolate + dTMP (R02101, EC 2.1.1.45). Catalysed by thymidylate synthase: thyA2 (KCTC32516_01275).
5) dTMP => dTDP. Reaction R02094. No gene is listed for this step.
6) dTDP <=> dTTP. ATP + dTDP <=> ADP + dTTP (R02093, EC 2.7.4.6). Catalysed by nucleoside-diphosphate kinase: ndk.

Reaction sequence 7 (genes listed for only part of it):
1) AMP => IMP. Reaction R00181. No gene is listed for this step.
2) IMP => Inosine. IMP + H2O <=> Inosine + Orthophosphate (R01126, EC 3.1.3.5). Catalysed by 5'-nucleotidase: yfkN_2; 5'/3'-nucleotidase: surE; 5'-nucleotidase / UDP-sugar diphosphatase: yfkN_1.
3) From the substrate of step 1: AMP => Adenosine. AMP + H2O <=> Adenosine + Orthophosphate (R00183, EC 3.1.3.5). Catalysed by 5'-nucleotidase: yfkN_2; 5'/3'-nucleotidase: surE; 5'-nucleotidase / UDP-sugar diphosphatase: yfkN_1.
4) Adenosine => Inosine. Reaction R01560. No gene is listed for this step.
5) Inosine <=> Hypoxanthine. Inosine + Orthophosphate <=> Hypoxanthine + alpha-D-Ribose 1-phosphate (R01863, EC 2.4.2.1). Catalysed by purine-nucleoside phosphorylase: punA; purine-nucleoside phosphorylase: deoD.
6) Hypoxanthine => Xanthine. Hypoxanthine + NAD+ + H2O <=> Xanthine + NADH + H+ (R01768, EC 1.17.1.4). Catalysed by xanthine dehydrogenase small subunit: hcrC; xanthine dehydrogenase large subunit: xdhA.
7) Xanthine => Urate. Reaction R02103 (hcrC, xdhA), as in step 4 of reaction sequence 5.

Further reactions:
  Adenine => Hypoxanthine. Adenine + H2O <=> Hypoxanthine + Ammonia (R01244, EC 3.5.4.2). Catalysed by adenine deaminase: ade (KCTC32516_01324).
  Hypoxanthine => IMP. IMP + Diphosphate <=> Hypoxanthine + 5-Phospho-alpha-D-ribose 1-diphosphate (R01132, EC 2.4.2.8). Catalysed by hypoxanthine phosphoribosyltransferase: hpt (KCTC32516_00296).
  dGTP => Deoxyguanosine. dGTP + H2O <=> Deoxyguanosine + Triphosphate (R01856, EC 3.1.5.1). Catalysed by dGTPase: dgt (KCTC32516_00735).
  dGMP => Deoxyguanosine. dGMP + H2O <=> Deoxyguanosine + Orthophosphate (R01968, EC 3.1.3.5). Catalysed by 5'-nucleotidase: yfkN_2; 5'/3'-nucleotidase: surE; 5'-nucleotidase / UDP-sugar diphosphatase: yfkN_1.
  Deoxyguanosine <=> Guanine. Deoxyguanosine + Orthophosphate <=> Guanine + 2-Deoxy-D-ribose 1-phosphate (R01969, EC 2.4.2.1). Catalysed by purine-nucleoside phosphorylase: punA; purine-nucleoside phosphorylase: deoD.
  Guanine => GMP. GMP + Diphosphate <=> Guanine + 5-Phospho-alpha-D-ribose 1-diphosphate (R01229, EC 2.4.2.8). Catalysed by hypoxanthine phosphoribosyltransferase: hpt.
  dGMP <=> dGDP. ATP + dGMP <=> ADP + dGDP (R02090, EC 2.7.4.8). Catalysed by guanylate kinase: gmk.
  Uracil => UMP. UMP + Diphosphate <=> Uracil + 5-Phospho-alpha-D-ribose 1-diphosphate (R00966, EC 2.4.2.9). Catalysed by uracil phosphoribosyltransferase: upp (KCTC32516_00497); pyrimidine operon attenuation protein / uracil phosphoribosyltransferase: pyrR_1 (KCTC32516_00098), pyrR_2 (KCTC32516_02096).
  UMP => Uridine. UMP + H2O <=> Uridine + Orthophosphate (R00963, EC 3.1.3.5). Catalysed by 5'-nucleotidase: yfkN_2; 5'/3'-nucleotidase: surE; 5'-nucleotidase / UDP-sugar diphosphatase: yfkN_1.
  Uridine => UMP. ATP + Uridine <=> ADP + UMP (R00964, EC 2.7.1.48). Catalysed by uridine kinase: udk (KCTC32516_01528).
  Uridine => UMP. GTP + Uridine <=> GDP + UMP (R00968, EC 2.7.1.48). Catalysed by uridine kinase: udk.
  Uridine <=> Uracil. Uridine + Orthophosphate <=> Uracil + alpha-D-Ribose 1-phosphate (R01876, EC 2.4.2.3). Catalysed by uridine phosphorylase: udp (KCTC32516_01803).
  CMP => Cytidine. CMP + H2O <=> Cytidine + Orthophosphate (R00511, EC 3.1.3.5). Catalysed by 5'-nucleotidase: yfkN_2; 5'/3'-nucleotidase: surE; 5'-nucleotidase / UDP-sugar diphosphatase: yfkN_1.
  Cytidine => CMP. ATP + Cytidine <=> ADP + CMP (R00513, EC 2.7.1.48). Catalysed by uridine kinase: udk.
  CMP <=> CDP. ATP + CMP <=> ADP + CDP (R00512, EC 2.7.4.25). Catalysed by CMP/dCMP kinase: cmk (KCTC32516_01712).
  Cytidine => CMP. GTP + Cytidine <=> GDP + CMP (R00517, EC 2.7.1.48). Catalysed by uridine kinase: udk.
  Cytidine => Uridine. Cytidine + H2O <=> Uridine + Ammonia (R01878, EC 3.5.4.5). Catalysed by cytidine deaminase: cdd (KCTC32516_01486).
  dCMP => dUMP. dCMP + H2O <=> dUMP + Ammonia (R01663, EC 3.5.4.12). Catalysed by dCMP deaminase: ribD_2 (KCTC32516_00606).
  dUMP => Deoxyuridine. dUMP + H2O <=> Deoxyuridine + Orthophosphate (R02102, EC 3.1.3.5). Catalysed by 5'-nucleotidase: yfkN_2; 5'/3'-nucleotidase: surE; 5'-nucleotidase / UDP-sugar diphosphatase: yfkN_1.
  Deoxyuridine => dUMP. ATP + Deoxyuridine <=> ADP + dUMP (R02099, EC 2.7.1.21). Catalysed by thymidine kinase: tdk (KCTC32516_00486).
  dCMP => Deoxycytidine. dCMP + H2O <=> Deoxycytidine + Orthophosphate (R01664, EC 3.1.3.5). Catalysed by 5'-nucleotidase: yfkN_2; 5'/3'-nucleotidase: surE; 5'-nucleotidase / UDP-sugar diphosphatase: yfkN_1.
  Deoxycytidine => dCMP. ATP + Deoxycytidine <=> ADP + dCMP (R01666, EC 2.7.1.74). Catalysed by deoxyadenosine/deoxycytidine kinase: dck (KCTC32516_01208).
  dCMP <=> dCDP. ATP + dCMP <=> ADP + dCDP (R01665, EC 2.7.4.25). Catalysed by CMP/dCMP kinase: cmk.
  Deoxycytidine => Deoxyuridine. Deoxycytidine + H2O <=> Deoxyuridine + Ammonia (R02485, EC 3.5.4.5). Catalysed by cytidine deaminase: cdd.
  dTMP => Thymidine. dTMP + H2O <=> Thymidine + Orthophosphate (R01569, EC 3.1.3.5). Catalysed by 5'-nucleotidase: yfkN_2; 5'/3'-nucleotidase: surE; 5'-nucleotidase / UDP-sugar diphosphatase: yfkN_1.
  Thymidine => dTMP. ATP + Thymidine <=> ADP + dTMP (R01567, EC 2.7.1.21). Catalysed by thymidine kinase: tdk.
  dTTP => dTMP. dTTP + H2O <=> dTMP + Diphosphate (R11323, EC 3.6.1.-). Catalysed by nucleoside triphosphate pyrophosphatase: maf (KCTC32516_02091).
  Adenosine <=> Adenine. Adenosine + Orthophosphate <=> Adenine + alpha-D-Ribose 1-phosphate (R01561, EC 2.4.2.1). Catalysed by purine-nucleoside phosphorylase: punA; purine-nucleoside phosphorylase: deoD.
  Xanthine => Xanthosine 5'-phosphate. Xanthosine 5'-phosphate + Diphosphate <=> Xanthine + 5-Phospho-alpha-D-ribose 1-diphosphate (R02142, EC 2.4.2.8). Catalysed by hypoxanthine phosphoribosyltransferase: hpt.
  Xanthosine 5'-phosphate => Xanthosine. Xanthosine 5'-phosphate + H2O <=> Xanthosine + Orthophosphate (R02719, EC 3.1.3.5). Catalysed by 5'-nucleotidase: yfkN_2; 5'/3'-nucleotidase: surE; 5'-nucleotidase / UDP-sugar diphosphatase: yfkN_1.
  Xanthosine <=> Xanthine. Xanthosine + Orthophosphate <=> Xanthine + alpha-D-Ribose 1-phosphate (R02297, EC 2.4.2.1). Catalysed by purine-nucleoside phosphorylase: punA; purine-nucleoside phosphorylase: deoD.
  UTP => UMP. UTP + H2O <=> UMP + Diphosphate (R00662, EC 3.6.1.-). Catalysed by nucleoside triphosphate pyrophosphatase: maf.
  CTP => CMP. CTP + H2O <=> CMP + Diphosphate (R00515, EC 3.6.1.-). Catalysed by nucleoside triphosphate pyrophosphatase: maf.
  XTP => Xanthosine 5'-phosphate. XTP + H2O <=> Xanthosine 5'-phosphate + Diphosphate (R02720, EC 3.6.1.66). Catalysed by XTP/dITP diphosphohydrolase: KCTC32516_02236.
  dIDP <=> dITP. ATP + dIDP <=> ADP + dITP (R03530, EC 2.7.4.6). Catalysed by nucleoside-diphosphate kinase: ndk.
  dITP => 2'-Deoxyinosine 5'-phosphate. dITP + H2O <=> 2'-Deoxyinosine 5'-phosphate + Diphosphate (R03531, EC 3.6.1.66). Catalysed by XTP/dITP diphosphohydrolase: KCTC32516_02236.
  2'-Deoxyinosine 5'-phosphate => Deoxyinosine. 2'-Deoxyinosine 5'-phosphate + H2O <=> Deoxyinosine + Orthophosphate (R12958, EC 3.1.3.5). Catalysed by 5'-nucleotidase: yfkN_2; 5'/3'-nucleotidase: surE; 5'-nucleotidase / UDP-sugar diphosphatase: yfkN_1.
  Deoxyinosine <=> Hypoxanthine. Deoxyinosine + Orthophosphate <=> Hypoxanthine + 2-Deoxy-D-ribose 1-phosphate (R02748, EC 2.4.2.1). Catalysed by purine-nucleoside phosphorylase: punA; purine-nucleoside phosphorylase: deoD.
  IDP <=> ITP. ATP + IDP <=> ADP + ITP (R00722, EC 2.7.4.6). Catalysed by nucleoside-diphosphate kinase: ndk.
  dAMP <=> dADP. ATP + dAMP <=> ADP + dADP (R01547, EC 2.7.4.3). Catalysed by adenylate kinase: adk.
  dAMP => Deoxyadenosine. dAMP + H2O <=> Deoxyadenosine + Orthophosphate (R02088, EC 3.1.3.5). Catalysed by 5'-nucleotidase: yfkN_2; 5'/3'-nucleotidase: surE; 5'-nucleotidase / UDP-sugar diphosphatase: yfkN_1.
  Deoxyadenosine => dAMP. ATP + Deoxyadenosine <=> ADP + dAMP (R02089, EC 2.7.1.76). Catalysed by deoxyadenosine/deoxycytidine kinase: dck.
  Deoxyadenosine <=> Adenine. Deoxyadenosine + Orthophosphate <=> Adenine + 2-Deoxy-D-ribose 1-phosphate (R02557, EC 2.4.2.1). Catalysed by purine-nucleoside phosphorylase: punA; purine-nucleoside phosphorylase: deoD.

Name of this pathway: Nucleotide metabolism - Polaribacter huanghezhanensis
KEGG pathway phg01232
Class: Pathway map

Modules complete in this genome:
  Adenine ribonucleotide biosynthesis, IMP => ADP,ATP (M00049)
  Guanine ribonucleotide biosynthesis, IMP => GDP,GTP (M00050)
  Pyrimidine ribonucleotide biosynthesis, UMP => UDP/UTP,CDP/CTP (M00052)
  Deoxyribonucleotide biosynthesis, ADP/GDP/CDP/UDP => dATP/dGTP/dCTP/dUTP (M00053)
  Guanine ribonucleotide degradation, GMP => Urate (M00959)
